Pyruvate Metabolism in an organism or community that the file does not name
Subsystem of 1475-2859-12-118-s6 (pvilaca/metabolicmodels), a genome-scale metabolic model of an organism or community that the file does not name. It holds 4 reactions and 10 genes.

1. malic enzyme (NAD), EC 1.1.1.38, 1.1.1.39
   L-Malate + NAD+ => CO2 + NADH + Pyruvate  (cytosol)
   Genes: CLJU_c30500 or CLJU_c25360

2. pyruvate formate lyase, EC 2.3.1.54
   CoA + Pyruvate => Acetyl-CoA + Formate  (cytosol)
   Genes: (CLJU_c39820 and CLJU_c39830) or (CLJU_c25970 and CLJU_c25980) or (CLJU_c11830 and CLJU_c11840)

3. malic enzyme (NADP), EC 1.1.1.40
   L-Malate + NADP+ => CO2 + NADPH + Pyruvate  (cytosol)
   Genes: CLJU_c04160 or CLJU_c38460

4. 2-Oxobutanoate formate lyase, EC 2.3.1, 2.3.1.54
   2-Oxobutanoate + CoA => Formate + Propanoyl-CoA  (cytosol)
   Genes: (CLJU_c11830 and CLJU_c11840) or (CLJU_c25970 and CLJU_c25980) or (CLJU_c39820 and CLJU_c39830)